CL_bin_2_pep (JianfengLiu1/Biohydrogen_GEMs_iMeta): Fatty acid synthesis
Organism: an organism or community that the file does not name
3 reactions and 5 genes.
The model file names no subsystems; reactions are grouped by the subsystem or pathway that their identifiers have in BiGG, VMH, KEGG or MetaCyc, so a group may be only a fragment of its pathway.

1. B-ketoacyl synthetase (octadecanoate) (KAS13), EC 2.3.1.41
   Acetyl-CoA + 23 H+ + 8 Malonyl CoA + 16 NADPH → 8 CO2 + 9 CoA + 7 H2O + 16 NADP+ + Octadecanoate (n-C18:0)  (cytosol)
   Genes: (CL_bin_2_GM001282 and CL_bin_2_GM001661 and CL_bin_2_GM001663 and CL_bin_2_GM001664) or (CL_bin_2_GM001661 and CL_bin_2_GM001663 and CL_bin_2_GM001664 and CL_bin_2_GM001666)

2. B-ketoacyl synthetase (n-C18:1) (KAS17)
   Acetyl-CoA + 22 H+ + 8 Malonyl CoA + 15 NADPH → 8 CO2 + 9 CoA + 7 H2O + 15 NADP+ + Octadecenoate (n-C18:1)  (cytosol)
   Genes: (CL_bin_2_GM001282 and CL_bin_2_GM001661 and CL_bin_2_GM001663 and CL_bin_2_GM001664) or (CL_bin_2_GM001661 and CL_bin_2_GM001663 and CL_bin_2_GM001664 and CL_bin_2_GM001666)

3. B-ketoacyl synthetase (n-C16:1) (KAS7)
   Acetyl-CoA + 19 H+ + 7 Malonyl CoA + 13 NADPH → 7 CO2 + 8 CoA + 6 H2O + Hexadecenoate (n-C16:1) + 13 NADP+  (cytosol)
   Genes: (CL_bin_2_GM001282 and CL_bin_2_GM001661 and CL_bin_2_GM001663 and CL_bin_2_GM001664) or (CL_bin_2_GM001661 and CL_bin_2_GM001663 and CL_bin_2_GM001664 and CL_bin_2_GM001666)

Genes: CL_bin_2_GM001282, CL_bin_2_GM001661, CL_bin_2_GM001663, CL_bin_2_GM001664, CL_bin_2_GM001666